Cardiolipin Biosynthesis CL(10:0/15:0/22:0/i-24:0) (SMP0177944)

Organism: Homo sapiens
Category: Metabolite Pathway / Metabolic

Reactions among these elements:
1. Dihydroxyacetone phosphate + NADH => Glycerol 3-phosphate + NAD; catalyst: Glycerol-3-phosphate dehydrogenase [NAD(+)], cytoplasmic (GPD1)
2. Decanoyl-CoA + Glycerol 3-phosphate => Coenzyme A + LysoPA(10:0/0:0); catalyst: Glycerol-3-phosphate acyltransferase (GPAM), glycerol-3-phosphate acyltransferase
3. LysoPA(10:0/0:0) + Pentadecanoyl-CoA => Coenzyme A + PA(10:0/15:0); catalyst: 1-Acyl-sn-glycerol-3-phosphate acyltransferase epsilon

Proteins:
Glycerol-3-phosphate dehydrogenase [NAD(+)], cytoplasmic (GPD1, P21695); 1-Acyl-sn-glycerol-3-phosphate acyltransferase epsilon (AGPAT5, Q9NUQ2); Phosphatidate cytidylyltransferase 2 (CDS2, O95674); CDP-diacylglycerol--glycerol-3-phosphate 3-phosphatidyltransferase, mitochondrial (PGS1, Q32NB8); Phosphatidylglycerophosphatase and protein-tyrosine phosphatase 1 (PTPMT1, Q8WUK0); Glycerol-3-phosphate acyltransferase

Genes in the diagram:
GPAM

Metabolites:
CDP-DG(10:0/15:0); Coenzyme A; Cytidine monophosphate; Cytidine triphosphate; Decanoyl-CoA; Dihydroxyacetone phosphate; Glycerol 3-phosphate; Hydrogen Ion; LysoPA(10:0/0:0); NAD; NADH; PA(10:0/15:0); Pentadecanoyl-CoA; PG(16:0/16:0); PGP(10:0/15:0); Phosphate; Pyrophosphate; Water

Summary:
Cardiolipin (CL) is an important component of the inner mitochondrial membrane where it constitutes about 20% of the total lipid composition. It is essential for the optimal function of numerous enzymes that are involved in mitochondrial energy metabolism (Wikipedia). Cardiolipin biosynthesis occurs mainly in the mitochondria, but there also exists an alternative synthesis route for CDP-diacylglycerol that takes place in the endoplasmic reticulum. This second route may supplement this pathway. All membrane-localized enzymes are coloured dark green in the image. First, dihydroxyacetone phosphate (or glycerone phosphate) from glycolysis is used by the cytosolic enzyme glycerol-3-phosphate dehydrogenase [NAD(+)] to synthesize sn-glycerol 3-phosphate. Second, the mitochondrial outer membrane enzyme glycerol-3-phosphate acyltransferase esterifies an acyl-group to the sn-1 position of sn-glycerol 3-phosphate to form 1-acyl-sn-glycerol 3-phosphate (lysophosphatidic acid or LPA). Third, the enzyme 1-acyl-sn-glycerol-3-phosphate acyltransferase converts LPA into phosphatidic acid (PA or 1,2-diacyl-sn-glycerol 3-phosphate) by esterifying an acyl-group to the sn-2 position of the glycerol backbone. PA is then transferred to the inner mitochondrial membrane to continue cardiolipin synthesis. Fourth, magnesium-dependent phosphatidate cytidylyltransferase catalyzes the conversion of PA into CDP-diacylglycerol. Fifth, CDP-diacylglycerol--glycerol-3-phosphate 3-phosphatidyltransferase synthesizes phosphatidylglycerophosphate (PGP). Sixth, phosphatidylglycerophosphatase and protein-tyrosine phosphatase dephosphorylates PGP to form phosphatidylglycerol (PG). Last, cardiolipin synthase catalyzes the synthesis of cardiolipin by transferring a phosphatidyl group from a second CDP-diacylglycerol to PG. It requires a divalent metal cation cofactor.

References:
PMID 16678169, PMID 21173190, PMID 22409430, PMID 18238778, PMID 16460752, PMID 24549054, PMID 7772607, PMID 14702039, PMID 17974005